A KEGG organism pathway
Organism: Malassezia sympodialis (Eukaryotes > Fungi > Basidiomycetes > Malasseziomycetes)
Projected from a reference pathway through KEGG orthologs, so not all of it need apply to this organism.

Reaction sequence 1
1. Pyruvate => (S)-2-Acetolactate. (S)-2-Acetolactate + CO2 <=> 2 Pyruvate (R00226, EC 2.2.1.6). Catalysed by acetolactate synthase I/II/III large subunit: MSY001_2312; acetolactate synthase I/III small subunit: MSY001_1689.
2. (S)-2-Acetolactate <=> 3-Hydroxy-3-methyl-2-oxobutanoic acid (R05071, EC 1.1.1.86). Catalysed by ketol-acid reductoisomerase: MSY001_3109.
3. 3-Hydroxy-3-methyl-2-oxobutanoic acid => (R)-2,3-Dihydroxy-3-methylbutanoate. (R)-2,3-Dihydroxy-3-methylbutanoate + NADP+ <=> 3-Hydroxy-3-methyl-2-oxobutanoic acid + NADPH + H+ (R04440, EC 1.1.1.86). Catalysed by ketol-acid reductoisomerase: MSY001_3109.
* Alternative to steps 2-3: (S)-2-Acetolactate => (R)-2,3-Dihydroxy-3-methylbutanoate. (R)-2,3-Dihydroxy-3-methylbutanoate + NADP+ <=> (S)-2-Acetolactate + NADPH + H+ (R04439, EC 1.1.1.86). Catalysed by ketol-acid reductoisomerase: MSY001_3109.
4. (R)-2,3-Dihydroxy-3-methylbutanoate => 3-Methyl-2-oxobutanoic acid. (R)-2,3-Dihydroxy-3-methylbutanoate <=> 3-Methyl-2-oxobutanoic acid + H2O (R04441, EC 4.2.1.9). Catalysed by dihydroxy-acid dehydratase: MSY001_0073.
5. 3-Methyl-2-oxobutanoic acid <=> L-Valine. L-Valine + 2-Oxoglutarate <=> 3-Methyl-2-oxobutanoic acid + L-Glutamate (R01214, EC 2.6.1.42). Catalysed by branched-chain amino acid aminotransferase: MSY001_1022.
6. New starting compound: 2-Oxobutanoate => (S)-2-Aceto-2-hydroxybutanoate. Pyruvate + 2-Oxobutanoate <=> (S)-2-Aceto-2-hydroxybutanoate + CO2 (R08648, EC 2.2.1.6). Catalysed by acetolactate synthase I/II/III large subunit: MSY001_2312; acetolactate synthase I/III small subunit: MSY001_1689.
7. (S)-2-Aceto-2-hydroxybutanoate <=> (R)-3-Hydroxy-3-methyl-2-oxopentanoate (R05069, EC 1.1.1.86). Catalysed by ketol-acid reductoisomerase: MSY001_3109.
8. (R)-3-Hydroxy-3-methyl-2-oxopentanoate => (R)-2,3-Dihydroxy-3-methylpentanoate. (R)-2,3-Dihydroxy-3-methylpentanoate + NADP+ <=> (R)-3-Hydroxy-3-methyl-2-oxopentanoate + NADPH + H+ (R05068, EC 1.1.1.86). Catalysed by ketol-acid reductoisomerase: MSY001_3109.
9. (R)-2,3-Dihydroxy-3-methylpentanoate => (S)-3-Methyl-2-oxopentanoic acid. (R)-2,3-Dihydroxy-3-methylpentanoate <=> (S)-3-Methyl-2-oxopentanoic acid + H2O (R05070, EC 4.2.1.9). Catalysed by dihydroxy-acid dehydratase: MSY001_0073.
10. (S)-3-Methyl-2-oxopentanoic acid <=> L-Isoleucine. L-Isoleucine + 2-Oxoglutarate <=> (S)-3-Methyl-2-oxopentanoic acid + L-Glutamate (R02199, EC 2.6.1.42). Catalysed by branched-chain amino acid aminotransferase: MSY001_1022.

Reaction sequence 2
1. L-Glutamate => N-Acetyl-L-glutamate. Acetyl-CoA + L-Glutamate <=> CoA + N-Acetyl-L-glutamate (R00259, EC 2.3.1.1). Catalysed by amino-acid N-acetyltransferase: MSY001_1693; glutamate N-acetyltransferase / amino-acid N-acetyltransferase: MSY001_2989.
2. N-Acetyl-L-glutamate => N-Acetyl-L-glutamate 5-phosphate. ATP + N-Acetyl-L-glutamate <=> ADP + N-Acetyl-L-glutamate 5-phosphate (R02649, EC 2.7.2.8). Catalysed by N-acetyl-gamma-glutamyl-phosphate reductase / acetylglutamate kinase: MSY001_0488.
3. N-Acetyl-L-glutamate 5-phosphate => N-Acetyl-L-glutamate 5-semialdehyde. N-Acetyl-L-glutamate 5-semialdehyde + Orthophosphate + NADP+ <=> N-Acetyl-L-glutamate 5-phosphate + NADPH + H+ (R03443, EC 1.2.1.38). Catalysed by N-acetyl-gamma-glutamyl-phosphate reductase / acetylglutamate kinase: MSY001_0488.
4. N-Acetyl-L-glutamate 5-semialdehyde => N-Acetylornithine. N-Acetylornithine + 2-Oxoglutarate <=> N-Acetyl-L-glutamate 5-semialdehyde + L-Glutamate (R02283, EC 2.6.1.11). Catalysed by acetylornithine aminotransferase: MSY001_1785.
5. N-Acetylornithine => L-Ornithine. N-Acetylornithine + L-Glutamate <=> L-Ornithine + N-Acetyl-L-glutamate (R02282, EC 2.3.1.35). Catalysed by glutamate N-acetyltransferase / amino-acid N-acetyltransferase: MSY001_2989.

Reaction sequence 3
1. 2-Oxoglutarate + Acetyl-CoA => (R)-2-Hydroxybutane-1,2,4-tricarboxylate. Acetyl-CoA + H2O + 2-Oxoglutarate <=> (R)-2-Hydroxybutane-1,2,4-tricarboxylate + CoA (R00271, EC 2.3.3.14). Catalysed by homocitrate synthase: MSY001_2206.
2. (R)-2-Hydroxybutane-1,2,4-tricarboxylate => (Z)-But-1-ene-1,2,4-tricarboxylate. (R)-2-Hydroxybutane-1,2,4-tricarboxylate <=> (Z)-But-1-ene-1,2,4-tricarboxylate + H2O (R03444, EC 4.2.1.-). Catalysed by homoaconitase: MSY001_3198.
3. (Z)-But-1-ene-1,2,4-tricarboxylate => Homoisocitrate. Homoisocitrate <=> (Z)-But-1-ene-1,2,4-tricarboxylate + H2O (R04371, EC 4.2.1.36). Catalysed by homoaconitate hydratase: MSY001_3108.
4. Homoisocitrate => 2-Oxoadipate. Homoisocitrate + NAD+ <=> 2-Oxoadipate + CO2 + NADH + H+ (R01934, EC 1.1.1.87). Catalysed by homoisocitrate dehydrogenase: MSY001_1272.

Reaction sequence 4
1. 3-Methyl-2-oxobutanoic acid + Acetyl-CoA => alpha-Isopropylmalate. alpha-Isopropylmalate + CoA <=> Acetyl-CoA + 3-Methyl-2-oxobutanoic acid + H2O (R01213, EC 2.3.3.13). Catalysed by 2-isopropylmalate synthase: MSY001_0779.
2. alpha-Isopropylmalate => (2R,3S)-3-Isopropylmalate. alpha-Isopropylmalate <=> 2-Isopropylmaleate + H2O (R03968, EC 4.2.1.33). Catalysed by 3-isopropylmalate dehydratase: MSY001_0729. Then: (2R,3S)-3-Isopropylmalate <=> 2-Isopropylmaleate + H2O (R04001, EC 4.2.1.33). Catalysed by 3-isopropylmalate dehydratase: MSY001_0729.
3. (2R,3S)-3-Isopropylmalate => 4-Methyl-2-oxopentanoate. (2R,3S)-3-Isopropylmalate + NAD+ <=> (2S)-2-Isopropyl-3-oxosuccinate + NADH + H+ (R04426, EC 1.1.1.85). Catalysed by 3-isopropylmalate dehydrogenase: MSY001_3265. Then: 4-Methyl-2-oxopentanoate + CO2 <=> (2S)-2-Isopropyl-3-oxosuccinate (R01652). Non-enzymatic.

Reaction sequence 5 (genes listed for only part of it)
1. Oxaloacetate + Acetyl-CoA => Citrate. Reaction R00351. No gene is listed for this step.
2. Citrate => Isocitrate. Citrate <=> cis-Aconitate + H2O (R01325, EC 4.2.1.3). Catalysed by aconitate hydratase: MSY001_2170. Then: Isocitrate <=> cis-Aconitate + H2O (R01900, EC 4.2.1.3). Catalysed by aconitate hydratase: MSY001_2170. Alternatively: Citrate <=> Isocitrate (R01324, EC 4.2.1.3). Catalysed by aconitate hydratase: MSY001_2170.
3. Isocitrate => 2-Oxoglutarate. Isocitrate + NADP+ <=> Oxalosuccinate + NADPH + H+ (R01899, EC 1.1.1.42). Catalysed by isocitrate dehydrogenase: MSY001_0941. Then: Oxalosuccinate <=> 2-Oxoglutarate + CO2 (R00268, EC 1.1.1.42). Catalysed by isocitrate dehydrogenase: MSY001_0941. Alternatively: Isocitrate + NADP+ <=> 2-Oxoglutarate + CO2 + NADPH + H+ (R00267, EC 1.1.1.42). Catalysed by isocitrate dehydrogenase: MSY001_0941. Alternatively: Isocitrate + NAD+ <=> 2-Oxoglutarate + CO2 + NADH + H+ (R00709, EC 1.1.1.41). Catalysed by isocitrate dehydrogenase (NAD+): MSY001_2715, MSY001_2716.

Further reactions
* D-erythro-3-Methylmalate => 2-Oxobutanoate. 2-Oxobutanoate + CO2 + NADH + H+ <=> D-erythro-3-Methylmalate + NAD+ (R00994, EC 1.1.1.85). Catalysed by 3-isopropylmalate dehydrogenase: MSY001_3265.
* L-Aspartate => 4-Phospho-L-aspartate. ATP + L-Aspartate <=> ADP + 4-Phospho-L-aspartate (R00480, EC 2.7.2.4). Catalysed by aspartate kinase: MSY001_3476.
* 4-Phospho-L-aspartate => L-Aspartate 4-semialdehyde. L-Aspartate 4-semialdehyde + Orthophosphate + NADP+ <=> 4-Phospho-L-aspartate + NADPH + H+ (R02291, EC 1.2.1.11). Catalysed by aspartate-semialdehyde dehydrogenase: MSY001_0072.
* 2-Oxoglutarate <=> L-Glutamate. L-Alanine + 2-Oxoglutarate <=> Pyruvate + L-Glutamate (R00258, EC 2.6.1.2). Catalysed by alanine transaminase: MSY001_1376.
* Links 2-Oxoglutarate + L-Phenylalanine and L-Glutamate + Phenylpyruvate. L-Phenylalanine + 2-Oxoglutarate <=> Phenylpyruvate + L-Glutamate (R00694, EC 2.6.1.1). Catalysed by aspartate aminotransferase, cytoplasmic: MSY001_2969; aspartate aminotransferase, mitochondrial: MSY001_0848.
* Links 2-Oxoglutarate + L-Tyrosine and L-Glutamate + 3-(4-Hydroxyphenyl)pyruvate. L-Tyrosine + 2-Oxoglutarate <=> 3-(4-Hydroxyphenyl)pyruvate + L-Glutamate (R00734, EC 2.6.1.1). Catalysed by aspartate aminotransferase, cytoplasmic: MSY001_2969; aspartate aminotransferase, mitochondrial: MSY001_0848.
* 2-Oxoglutarate => Succinyl-CoA. 2-Oxoglutarate + CoA + NAD+ <=> Succinyl-CoA + CO2 + NADH + H+ (R08549, EC 1.2.1.105). Catalysed by 2-oxoglutarate dehydrogenase E1 component: MSY001_0694; dihydrolipoyl dehydrogenase: MSY001_2646; 2-oxoglutarate dehydrogenase E2 component (dihydrolipoamide succinyltransferase): MSY001_2855.
* Homoisocitrate => Oxaloglutarate. Homoisocitrate + NAD+ <=> Oxaloglutarate + NADH + H+ (R04862, EC 1.1.1.87). Catalysed by homoisocitrate dehydrogenase: MSY001_1272.
* Oxaloglutarate => 2-Oxoadipate. Oxaloglutarate <=> 2-Oxoadipate + CO2 (R01936, EC 1.1.1.87). Catalysed by homoisocitrate dehydrogenase: MSY001_1272.
* 2-Oxoadipate => Glutaryl-CoA. 2-Oxoadipate + CoA + NAD+ <=> Glutaryl-CoA + CO2 + NADH + H+ (R01933, EC 1.2.1.-). Catalysed by dihydrolipoyl dehydrogenase: MSY001_2646; 2-oxoglutarate dehydrogenase E2 component (dihydrolipoamide succinyltransferase): MSY001_2855.
* Pyruvate => Acetyl-CoA. Pyruvate + CoA + NAD+ <=> Acetyl-CoA + CO2 + NADH + H+ (R00209, EC 1.2.1.104). Catalysed by pyruvate dehydrogenase E1 component subunit alpha: MSY001_1104; pyruvate dehydrogenase E1 component subunit beta: MSY001_1942; dihydrolipoyl dehydrogenase: MSY001_2646; pyruvate dehydrogenase E2 component (dihydrolipoyllysine-residue acetyltransferase): MSY001_0827.
* 3-Methyl-2-oxobutanoic acid => 2-Methylpropanoyl-CoA. 3-Methyl-2-oxobutanoic acid + CoA + NAD+ <=> 2-Methylpropanoyl-CoA + CO2 + NADH + H+ (R01210, EC 1.2.1.25). Catalysed by dihydrolipoyl dehydrogenase: MSY001_2646.
* 2-Oxobutanoate <=> (S)-2-Aminobutanoate. (S)-2-Aminobutanoate + 2-Oxoglutarate <=> 2-Oxobutanoate + L-Glutamate (R10991, EC 2.6.1.42). Catalysed by branched-chain amino acid aminotransferase: MSY001_1022.
* (S)-3-Methyl-2-oxopentanoic acid => (S)-2-Methylbutanoyl-CoA. (S)-3-Methyl-2-oxopentanoic acid + CoA + NAD+ <=> (S)-2-Methylbutanoyl-CoA + CO2 + NADH + H+ (R03171, EC 1.2.1.25). Catalysed by dihydrolipoyl dehydrogenase: MSY001_2646.
* Oxaloacetate <=> L-Aspartate. L-Aspartate + 2-Oxoglutarate <=> Oxaloacetate + L-Glutamate (R00355, EC 2.6.1.1). Catalysed by aspartate aminotransferase, cytoplasmic: MSY001_2969; aspartate aminotransferase, mitochondrial: MSY001_0848.
* alpha-Isopropylmalate => (2R,3S)-3-Isopropylmalate. (2R,3S)-3-Isopropylmalate <=> alpha-Isopropylmalate (R10170, EC 4.2.1.33). Catalysed by 3-isopropylmalate dehydratase: MSY001_0729.
* (2R,3S)-3-Isopropylmalate => 4-Methyl-2-oxopentanoate. (2R,3S)-3-Isopropylmalate + NAD+ <=> 4-Methyl-2-oxopentanoate + CO2 + NADH + H+ (R10052, EC 1.1.1.85). Catalysed by 3-isopropylmalate dehydrogenase: MSY001_3265.
* 4-Methyl-2-oxopentanoate <=> L-Leucine. L-Leucine + 2-Oxoglutarate <=> 4-Methyl-2-oxopentanoate + L-Glutamate (R01090, EC 2.6.1.42). Catalysed by branched-chain amino acid aminotransferase: MSY001_1022.
* 4-Methyl-2-oxopentanoate => 3-Methylbutanoyl-CoA. 4-Methyl-2-oxopentanoate + CoA + NAD+ <=> 3-Methylbutanoyl-CoA + CO2 + NADH + H+ (R01651, EC 1.2.1.25). Catalysed by dihydrolipoyl dehydrogenase: MSY001_2646.
* L-Alanine <=> Pyruvate. L-Alanine + Glyoxylate <=> Pyruvate + Glycine (R00369, EC 2.6.1.44). Catalysed by alanine-glyoxylate transaminase / serine-glyoxylate transaminase / serine-pyruvate transaminase: MSY001_0858.
* Links 2-Oxo-5-methylthiopentanoic acid and Homomethionine. 2-Oxo-5-methylthiopentanoic acid + L-Amino acid <=> Homomethionine + 2-Oxo acid (R08622, EC 2.6.1.-). Catalysed by branched-chain amino acid aminotransferase: MSY001_1022.
* Links 2-Oxo-6-methylthiohexanoic acid and Dihomomethionine. 2-Oxo-6-methylthiohexanoic acid + L-Amino acid <=> Dihomomethionine + 2-Oxo acid (R08626, EC 2.6.1.-). Catalysed by branched-chain amino acid aminotransferase: MSY001_1022.

Name of this pathway: 2-Oxocarboxylic acid metabolism - Malassezia sympodialis
KEGG pathway msym01210
Class: Pathway map

Modules complete in this genome
* Valine/isoleucine biosynthesis, pyruvate => valine / 2-oxobutanoate => isoleucine (M00019)
* Ornithine biosynthesis, glutamate => ornithine (M00028)
* Citrate cycle, second carbon oxidation, 2-oxoglutarate => oxaloacetate (M00011)
* Lysine biosynthesis, 2-oxoglutarate => 2-oxoadipate (M00433)
* Leucine biosynthesis, 2-oxoisovalerate => 2-oxoisocaproate (M00432)
* Pyruvate oxidation, pyruvate => acetyl-CoA (M00307)
